One subsystem of Model Exported from COBRA Toolbox (yms-xjtu/gsmmv1), a genome-scale metabolic model of an organism or community that the file does not name: 18 reactions and 18 genes.

1. Phosphoenolpyruvate:D-erythrose-4-phosphate C-(1-carboxyvinyl)transferase (phosphate hydrolysing, 2-carboxy-2-oxoethyl-forming), EC 2.5.1.54
   H2O + Phosphoenolpyruvate + D-Erythrose4-phosphate => Phosphate + DAHP  (cytosol)
   Genes: TX73_RS10225 or TX73_RS00140
   KEGG R01826

2. 2-Dehydro-3-deoxy-D-arabino-heptonate 7-phosphate phosphate-lyase (cyclyzing), EC 4.2.3.4
   DAHP => Phosphate + 5-Dehydroquinate  (cytosol)
   Genes: TX73_RS02610 or TX73_RS20995
   KEGG R03083

3. 3-Dehydroquinate hydro-lyase, EC 4.2.1.10
   5-Dehydroquinate => H2O + 3-Dehydroshikimate  (cytosol)
   Genes: TX73_RS12605
   KEGG R03084

4. Shikimate:NADP+ 3-oxidoreductase, EC 1.1.1.25
   NADP + Shikimate <=> NADPH + H+ + 3-Dehydroshikimate  (cytosol)
   Genes: TX73_RS22410
   KEGG R02413

5. ATP:shikimate 3-phosphotransferase, EC 2.7.1.71
   ATP + Shikimate => ADP + H+ + 3-phosphoshikimate  (cytosol)
   Genes: TX73_RS02615
   KEGG R02412

6. Phosphoenolpyruvate:3-phosphoshikimate 5-O-(1-carboxyvinyl)-transferase, EC 2.5.1.19
   Phosphoenolpyruvate + 3-phosphoshikimate <=> Phosphate + 5-O--1-Carboxyvinyl-3-phosphoshikimate  (cytosol)
   Genes: TX73_RS23040 or TX73_RS00320
   KEGG R03460

7. 5-O-(1-Carboxyvinyl)-3-phosphoshikimate phosphate-lyase (chorismate-forming), EC 4.2.3.5
   5-O--1-Carboxyvinyl-3-phosphoshikimate => Phosphate + Chorismate  (cytosol)
   Genes: TX73_RS06170
   KEGG R01714

8. chorismate pyruvate-lyase (amino-accepting; anthranilate-forming), EC 4.1.3.27
   NH3 + Chorismate => H2O + Pyruvate + H+ + Anthranilate  (cytosol)
   Genes: TX73_RS23350
   KEGG R00985

9. N-(5-Phospho-D-ribosyl)anthranilate:pyrophosphate phosphoribosyl-transferase, EC 2.4.2.18
   PRPP + Anthranilate => PPi + H+ + N-5-phosphoribosyl-anthranilate  (cytosol)
   Genes: TX73_RS14980
   KEGG R01073

10. N-(5-Phospho-beta-D-ribosyl)anthranilate ketol-isomerase, EC 5.3.1.24
   N-5-phosphoribosyl-anthranilate <=> 1-(2-carboxyphenylamino)-1-deoxyribulose 5-phosphate  (cytosol)
   Genes: TX73_RS00355
   KEGG R03509

11. 1-(2-Carboxyphenylamino)-1-deoxy-D-ribulose-5-phosphate carboxy-lyase(cyclizing), EC 4.1.1.48
   H+ + 1-(2-carboxyphenylamino)-1-deoxyribulose 5-phosphate => H2O + CO2 + Indoleglycerol phosphate  (cytosol)
   Genes: TX73_RS14985
   KEGG R03508

12. (1S,2R)-1-C-(indol-3-yl)glycerol 3-phosphate D-glyceraldehyde-3-phosphate-lyase, EC 4.2.1.20
   Indoleglycerol phosphate <=> Glyceraldehyde3-phosphate + indol  (cytosol)
   Genes: TX73_RS00365 and TX73_RS00360
   KEGG R02340

13. L-serine hydro-lyase (adding indole; L-tryptophan-forming), EC 4.2.1.20
   L-Serine + indol => H2O + L-Tryptophan  (cytosol)
   Genes: TX73_RS00365 and TX73_RS00360
   KEGG R00674

14. Chorismate pyruvate-lyase (amino-accepting), EC 4.1.3.27
   L-Glutamine + Chorismate => Pyruvate + H+ + L-Glutamate + Anthranilate  (cytosol)
   Genes: TX73_RS23350
   KEGG R00986

15. Chorismate pyruvatemutase, EC 5.4.99.5
   Chorismate => Prephenate  (cytosol)
   Genes: TX73_RS23030 or TX73_RS19145
   KEGG R01715

16. prephenate hydro-lyase (decarboxylating; phenylpyruvate-forming), EC 4.2.1.51
   H+ + Prephenate => H2O + CO2 + Phenylpyruvate  (cytosol)
   Genes: TX73_RS19145
   KEGG R01373

17. Prephenate:NAD+ oxidoreductase(decarboxylating), EC 1.3.1.12
   NAD + Prephenate => NADH + CO2 + p-hydroxyphenylpyruvate  (cytosol)
   Genes: TX73_RS23040
   KEGG R01728

18. L-arogenate hydro-lyase (decarboxylating; L-phenylalanine-forming, EC 4.2.1.51
   H+ + Pretyrosine => H2O + CO2 + L-Phenylalanine  (cytosol)
   Genes: TX73_RS19145
   KEGG R00691

Subsystem: Phenylalanine, tyrosine and tryptophan biosynthesis